Cacetobut_824Reg_malt (ErlonMendes/Engenharia-Quimica-MATLAB): Reactions with no subsystem
Organism: Clostridium acetobutylicum ATCC 824
14 reactions and 11 genes.

1. acetolactate decarboxylase, EC 4.1.1.5
   H+ + L-Alanine => CO2 + (R)-Acetoin  (cytosol)
   Genes: CAC2967

2. Acetoacetate decarboxylation (irreversible)
   H+ + Acetoacetate => CO2 + Acetone  (cytosol)
   Genes: CAP0165

3. pyruvate formate lyase
   Pyruvate + CoA => Acetyl-CoA + Formate  (cytosol)
   Genes: CAC0980 Closed in the default model.

4. phosphotransacetylase
   Phosphate + Acetyl-CoA => CoA + Acetyl phosphate  (cytosol)
   Genes: CAC1742

5. acetate kinase
   ADP + Acetyl phosphate => ATP + Acetate  (cytosol)
   Genes: CAC1743

6. pyruvate:ferredoxin oxidoreductase
   Pyruvate + CoA + ferredoxin (oxidized) 2[4Fe-4S] <=> H+ + CO2 + Acetyl-CoA + ferredoxin (reduced) 2[4Fe-4S]  (cytosol)
   Genes: CAC2229

7. acetaldehyde dehydrogenase (acetylating), EC 1.2.1.10
   NAD+ + CoA + Acetaldehyde <=> H+ + NADH + Acetyl-CoA  (cytosol)
   Genes: CAP0035 or CAP0162

8. NADH Ferredoxin oxidoreductase
   NADH + ferredoxin (oxidized) 2[4Fe-4S] <=> H+ + NAD+ + ferredoxin (reduced) 2[4Fe-4S]  (cytosol)
   Genes: NADHfred

9. NADPH Ferredoxin oxidoreductase
   H+ + NADP+ + ferredoxin (reduced) 2[4Fe-4S] => NADPH + ferredoxin (oxidized) 2[4Fe-4S]  (cytosol)
   Genes: NADPHfred

10. 2-Oxobutanoate formate lyase, EC 2.3.1, 2.3.1.54
   CoA + 2-Oxobutanoate <=> Formate + Propanoyl-CoA  (cytosol)
   Genes: CAC0980

11. Phosphate acetyltransferase, EC 2.3.1.222, 2.3.1.8
   Phosphate + Propanoyl-CoA => CoA + Propanoyl phosphate  (cytosol)
   Genes: CAC1742

12. Propionate kinase, EC 2.7.2.15
   ADP + Propanoyl phosphate <=> ATP + Propionate (n-C3:0)  (cytosol)
   Genes: CAC1743

13. 4-Hydroxybutanoate:NAD+ oxidoreductase
   NAD+ + 4-Hydroxybutanoic acid <=> H+ + NADH + Succinic semialdehyde  (cytosol)
   Genes: CAC1574

14. Butyraldehyde dehydrogenase
   NAD+ + CoA + Butanal <=> H+ + NADH + Butanoyl-CoA  (cytosol)
   Genes: CAP0035 or CAP0162

Genes: CAC1743, CAC1742, CAC2967, CAP0165, CAC0980, CAC1574, CAC2229, NADHfred, NADPHfred, CAP0035, CAP0162